# Cardiolipin Biosynthesis CL(20:2(11Z,14Z)/14:0/20:5(5Z,8Z,11Z,14Z,17Z)/22:5(4Z,7Z,10Z,13Z,16Z)) (SMP0671770)

Organism: Rattus norvegicus
Category: Metabolite Pathway / Metabolic

## Description
Cardiolipin (CL) is an important component of the inner mitochondrial membrane where it constitutes about 20% of the total lipid composition. It is essential for the optimal function of numerous enzymes that are involved in mitochondrial energy metabolism (Wikipedia). Cardiolipin biosynthesis occurs mainly in the mitochondria, but there also exists an alternative synthesis route for CDP-diacylglycerol that takes place in the endoplasmic reticulum. This second route may supplement this pathway. All membrane-localized enzymes are coloured dark green in the image. First, dihydroxyacetone phosphate (or glycerone phosphate) from glycolysis is used by the cytosolic enzyme glycerol-3-phosphate dehydrogenase [NAD(+)] to synthesize sn-glycerol 3-phosphate. Second, the mitochondrial outer membrane enzyme glycerol-3-phosphate acyltransferase esterifies an acyl-group to the sn-1 position of sn-glycerol 3-phosphate to form 1-acyl-sn-glycerol 3-phosphate (lysophosphatidic acid or LPA). Third, the enzyme 1-acyl-sn-glycerol-3-phosphate acyltransferase converts LPA into phosphatidic acid (PA or 1,2-diacyl-sn-glycerol 3-phosphate) by esterifying an acyl-group to the sn-2 position of the glycerol backbone. PA is then transferred to the inner mitochondrial membrane to continue cardiolipin synthesis. Fourth, magnesium-dependent phosphatidate cytidylyltransferase catalyzes the conversion of PA into CDP-diacylglycerol. Fifth, CDP-diacylglycerol--glycerol-3-phosphate 3-phosphatidyltransferase synthesizes phosphatidylglycerophosphate (PGP). Sixth, phosphatidylglycerophosphatase and protein-tyrosine phosphatase dephosphorylates PGP to form phosphatidylglycerol (PG). Last, cardiolipin synthase catalyzes the synthesis of cardiolipin by transferring a phosphatidyl group from a second CDP-diacylglycerol to PG. It requires a divalent metal cation cofactor.

## References
PMID 15057822, PMID 22673903, PMID 15489334, PMID 15632090